Cecum.out.p_ctg.gfa.seq.fa.len.linear.fa.bin.684 (ParkinsonLab/ChickenGIT_modeling): L-methionine degradation II
Organism: an organism or community that the file does not name
4 reactions and 1 gene.

1. L-methionine methanethiol-lyase (deaminating;2-oxobutanoate-forming), EC 4.4.1.11
   H2O + L-Methionine → NH3 + MTTL + 2-Oxobutyrate  (cytosol)
   Genes: sequence_3_116971_115937
   KEGG R00654; MetaNetX MNXR101474

2. Selenomethionine methanethiol-lyase (deaminating), EC 4.4.1.11
   H2O + Selenomethionine ⇌ NH3 + 2-Oxobutyrate + Methaneselenol  (cytosol)
   Genes: sequence_3_116971_115937
   KEGG R04770; MetaNetX MNXR109104

3. L-methionine methanethiol-lyase, EC 4.4.1.11
   L-Methionine ⇌ MTTL + 2-Aminobut-2-enoate  (cytosol)
   Genes: sequence_3_116971_115937
   KEGG R08635; MetaNetX MNXR112155

4. 2-Aminobut-2-enoate aminohydrolase (spontaneous), EC 4.4.1.11
   H2O + 2-Aminobut-2-enoate → NH3 + 2-Oxobutyrate  (cytosol)
   Genes: sequence_3_116971_115937
   KEGG R08637; MetaNetX MNXR112157